A KEGG organism pathway
Organism: Dermabacter vaginalis (Prokaryotes > Bacteria > Actinomycetota > Dermabacter)
The steps and any description are KEGG's general ones. This genome's genes are matched to them by orthology.
Only part of this genome's gene assignments is listed here. (part 5 of 5)

## Further reactions
Thymine <=> Thymidine. Thymidine + Orthophosphate <=> Thymine + 2-Deoxy-D-ribose 1-phosphate (R01570, EC 2.4.2.4). Catalysed by thymidine phosphorylase: DAD186_15470.
Thymidine <=> dTMP. ATP + Thymidine <=> ADP + dTMP (R01567, EC 2.7.1.21). Catalysed by thymidine kinase: DAD186_09720.
dTTP <=> dTMP. dTTP + H2O <=> dTMP + Diphosphate (R11323, EC 3.6.1.-). Catalysed by nucleoside triphosphate pyrophosphatase: DAD186_15410.
Thymidine <=> dTMP. dTMP + H2O <=> Thymidine + Orthophosphate (R01569, EC 3.1.3.5). Catalysed by 5'-nucleotidase: DAD186_02470, DAD186_03910.
Biotin <=> Biotinyl-5'-AMP. ATP + Biotin <=> Diphosphate + Biotinyl-5'-AMP (R01074, EC 6.3.4.15). Catalysed by BirA family transcriptional regulator, biotin operon repressor / biotin---[acetyl-CoA-carboxylase] ligase: DAD186_15370.
Biotinyl-5'-AMP <=> Holo-[carboxylase]. Biotinyl-5'-AMP + Apo-[carboxylase] <=> AMP + Holo-[carboxylase] (R05145, EC 6.3.4.15). Catalysed by BirA family transcriptional regulator, biotin operon repressor / biotin---[acetyl-CoA-carboxylase] ligase: DAD186_15370.
HCO3- <=> CO2. HCO3- + H+ <=> CO2 + H2O (R10092, EC 4.2.1.1). Catalysed by carbonic anhydrase: DAD186_04920.
ADP-glucose <=> alpha-Maltose 1-phosphate. ADP-glucose + D-Glucose 1-phosphate <=> ADP + alpha-Maltose 1-phosphate (R11530, EC 2.4.1.342). Catalysed by alpha-maltose-1-phosphate synthase: DAD186_11070.
alpha-Maltose 1-phosphate <=> Amylose. alpha-Maltose 1-phosphate + Amylose(n) <=> Orthophosphate + Amylose(n+2) (R09994, EC 2.4.99.16). Catalysed by starch synthase (maltosyl-transferring): DAD186_13350.
Starch <=> Dextrin. Starch <=> Dextrin + Maltose (R02112, EC 3.2.1.133). Catalysed by cyclomaltodextrinase / maltogenic alpha-amylase / neopullulanase: DAD186_17300.
Cyclomaltodextrin <=> Maltodextrin. Cyclomaltodextrin + H2O <=> Maltodextrin (R03122, EC 3.2.1.54). Catalysed by cyclomaltodextrinase / maltogenic alpha-amylase / neopullulanase: DAD186_17300.
Maltodextrin <=> Maltose. Maltodextrin + H2O <=> Maltose (R11262, EC 3.2.1.133). Catalysed by cyclomaltodextrinase / maltogenic alpha-amylase / neopullulanase: DAD186_17300.
Maltose <=> D-Glucose. Maltose + H2O <=> 2 D-Glucose (R00028, EC 3.2.1.20). Catalysed by alpha-glucosidase: DAD186_03360, DAD186_08170, DAD186_08180.
Naringenin <=> Naringenin 7-O-beta-D-glucoside. Naringenin 7-O-beta-D-glucoside + H2O <=> Naringenin + beta-D-Glucose (R13081, EC 3.2.1.21). Catalysed by beta-glucosidase: DAD186_17810.
(S)-4-Hydroxymandelonitrile <=> Dhurrin. Dhurrin + H2O <=> (S)-4-Hydroxymandelonitrile + beta-D-Glucose (R10035, EC 3.2.1.21). Catalysed by beta-glucosidase: DAD186_17810.
Galactosylceramide <=> GM4. Galactosylceramide + N-Acetylneuraminate <=> GM4 + H2O (R04018, EC 3.2.1.18). Catalysed by sialidase-1: DAD186_19890, DAD186_19940.
L-Ribulose 5-phosphate <=> L-Ribulose. ATP + L-Ribulose <=> ADP + L-Ribulose 5-phosphate (R02439, EC 2.7.1.16). Catalysed by L-ribulokinase: DAD186_00220.
Molybdoenzyme molybdenum cofactor <=> Guanylyl molybdenum cofactor. Molybdoenzyme molybdenum cofactor + GTP <=> Guanylyl molybdenum cofactor + Diphosphate (R11581, EC 2.7.7.77). Catalysed by molybdenum cofactor guanylyltransferase: DAD186_04510.
Propanoate <=> Propanoyl phosphate. ATP + Propanoate <=> ADP + Propanoyl phosphate (R01353, EC 2.7.2.1). Catalysed by acetate kinase: DAD186_03720.
D-Tagatose 6-phosphate <=> D-Tagatose 1,6-bisphosphate. D-Tagatose 6-phosphate + ATP <=> D-Tagatose 1,6-bisphosphate + ADP (R03236, EC 2.7.1.11). Catalysed by ATP-dependent phosphofructokinase / diphosphate-dependent phosphofructokinase: DAD186_07010.
myo-Inositol 4-phosphate <=> myo-Inositol. myo-Inositol 4-phosphate + H2O <=> myo-Inositol + Orthophosphate (R01186, EC 3.1.3.25). Catalysed by myo-inositol-1(or 4)-monophosphatase: DAD186_07120, DAD186_08890.
3,4-Dihydroxymandelaldehyde <=> 3,4-Dihydroxyphenylethyleneglycol. 3,4-Dihydroxyphenylethyleneglycol + NAD+ <=> 3,4-Dihydroxymandelaldehyde + NADH + H+ (R04880, EC 1.1.1.1). Catalysed by acetaldehyde dehydrogenase / alcohol dehydrogenase: DAD186_05040.
Creatine <=> Sarcosine. Creatine + H2O <=> Sarcosine + Urea (R01566, EC 3.5.3.3). Catalysed by creatinase: DAD186_08130.
Creatinine <=> Creatine. Creatinine + H2O <=> Creatine (R01884, EC 3.5.2.10). Catalysed by creatinine amidohydrolase: DAD186_08140.
Creatinine <=> N-Methylhydantoin. Creatinine + H2O <=> N-Methylhydantoin + Ammonia (R02922, EC 3.5.4.21). Catalysed by cytosine/creatinine deaminase: DAD186_00670.
Galactitol <=> Galactitol 1-phosphate. Galactitol + Protein N(pi)-phospho-L-histidine <=> Galactitol 1-phosphate + Protein histidine (R05570, EC 2.7.1.200). Catalysed by galactitol PTS system EIIB component: DAD186_17540.
UDP-L-arabinose <=> UDP-L-arabinofuranose (R09009, EC 5.4.99.9). Catalysed by UDP-galactopyranose mutase: DAD186_15230.
Lactose <=> alpha-D-Glucose + D-Galactose. Lactose + H2O <=> alpha-D-Glucose + D-Galactose (R01678, EC 3.2.1.23). Catalysed by beta-galactosidase: DAD186_17920.
Raffinose <=> Sucrose. Raffinose + H2O <=> D-Galactose + Sucrose (R01103, EC 3.2.1.22). Catalysed by alpha-galactosidase: DAD186_02750.
Raffinose <=> Melibiose. Raffinose + H2O <=> Melibiose + D-Fructose (R02410, EC 3.2.1.26). Catalysed by beta-fructofuranosidase: DAD186_01020.
Melibiose <=> D-Glucose. Melibiose + H2O <=> D-Galactose + D-Glucose (R01101, EC 3.2.1.22). Catalysed by alpha-galactosidase: DAD186_02750.
Stachyose <=> D-Gal alpha 1->6D-Gal alpha 1->6D-Glucose. Stachyose + H2O <=> D-Gal alpha 1->6D-Gal alpha 1->6D-Glucose + D-Fructose (R03635, EC 3.2.1.26). Catalysed by beta-fructofuranosidase: DAD186_01020.
D-Gal alpha 1->6D-Gal alpha 1->6D-Glucose <=> D-Galactose. D-Gal alpha 1->6D-Gal alpha 1->6D-Glucose + H2O <=> D-Galactose + Melibiose (R05549, EC 3.2.1.22). Catalysed by alpha-galactosidase: DAD186_02750.
Raffinose <=> Stachyose. Stachyose + H2O <=> Raffinose + D-Galactose (R03634, EC 3.2.1.22). Catalysed by alpha-galactosidase: DAD186_02750.
sn-Glycerol 3-phosphate <=> Glycerol. sn-Glycerol 3-phosphate + H2O <=> Glycerol + Orthophosphate (R00841, EC 3.1.3.21). Catalysed by glycerol-1-phosphatase: DAD186_09190.
sn-Glycerol 3-phosphate <=> Glycerone phosphate. sn-Glycerol 3-phosphate + NAD+ <=> Glycerone phosphate + NADH + H+ (R00842, EC 1.1.1.94). Catalysed by glycerol-3-phosphate dehydrogenase (NAD(P)+): DAD186_12810.
sn-Glycerol 3-phosphate <=> Glycerone phosphate. sn-Glycerol 3-phosphate + NADP+ <=> Glycerone phosphate + NADPH + H+ (R00844, EC 1.1.1.94). Catalysed by glycerol-3-phosphate dehydrogenase (NAD(P)+): DAD186_12810.
sn-Glycerol 3-phosphate <=> Glycerol. ATP + Glycerol <=> ADP + sn-Glycerol 3-phosphate (R00847, EC 2.7.1.30). Catalysed by glycerol kinase: DAD186_20230.
sn-Glycerol 3-phosphate <=> Glycerone phosphate. sn-Glycerol 3-phosphate + FAD <=> Glycerone phosphate + FADH2 (R00848, EC 1.1.5.3). Catalysed by glycerol-3-phosphate dehydrogenase: DAD186_20240.
Acylglycerone phosphate <=> O-Alkylglycerone phosphate. Acylglycerone phosphate + Long-chain alcohol <=> O-Alkylglycerone phosphate + Long-chain acid anion (R04311, EC 2.5.1.26). Catalysed by alkyldihydroxyacetonephosphate synthase: DAD186_19540.
1,2-Diacyl-sn-glycerol <=> Phosphatidate. ATP + 1,2-Diacyl-sn-glycerol <=> ADP + Phosphatidate (R02240, EC 2.7.1.107). Catalysed by diacylglycerol kinase (ATP): DAD186_10940, DAD186_19670.
1,2-Diacyl-sn-glycerol <=> 1,2-Diacyl-3-alpha-D-glucosyl-sn-glycerol. UDP-glucose + 1,2-Diacyl-sn-glycerol <=> UDP + 1,2-Diacyl-3-alpha-D-glucosyl-sn-glycerol (R10850, EC 2.4.1.337). Catalysed by 1,2-diacylglycerol 3-alpha-glucosyltransferase: DAD186_08100.
N-Acetyl-D-glucosamine 6-phosphate <=> D-Glucosamine 6-phosphate. N-Acetyl-D-glucosamine 6-phosphate + H2O <=> D-Glucosamine 6-phosphate + Acetate (R02059, EC 3.5.1.25). Catalysed by N-acetylglucosamine-6-phosphate deacetylase: DAD186_13410.
N-Acetyl-D-glucosamine 6-phosphate <=> N-Acetyl-D-mannosamine 6-phosphate (R02087, EC 5.1.3.9). Catalysed by N-acylglucosamine-6-phosphate 2-epimerase: DAD186_19920.
N-Acetyl-D-glucosamine 6-phosphate <=> N-Acetylmuramic acid 6-phosphate. (R)-Lactate + N-Acetyl-D-glucosamine 6-phosphate <=> N-Acetylmuramic acid 6-phosphate + H2O (R08555, EC 4.2.1.126). Catalysed by N-acetylmuramic acid 6-phosphate etherase: DAD186_07810.
Lactosylceramide <=> Globotriaosylceramide. H2O + Globotriaosylceramide <=> D-Galactose + Lactosylceramide (R05961, EC 3.2.1.22). Catalysed by alpha-galactosidase: DAD186_02750.
Globotriaosylceramide <=> Globoside. H2O + Globoside <=> N-Acetyl-D-galactosamine + Globotriaosylceramide (R05963, EC 3.2.1.52). Catalysed by hexosaminidase: DAD186_02220, DAD186_07660, DAD186_19020.
GM3 <=> GM2. GM2 + H2O <=> GM3 + N-Acetyl-D-galactosamine (R06004, EC 3.2.1.52). Catalysed by hexosaminidase: DAD186_02220, DAD186_07660, DAD186_19020.
CDP-diacylglycerol <=> Phosphatidylglycerophosphate. CDP-diacylglycerol + sn-Glycerol 3-phosphate <=> CMP + Phosphatidylglycerophosphate (R01801, EC 2.7.8.5). Catalysed by CDP-diacylglycerol---glycerol-3-phosphate 3-phosphatidyltransferase: DAD186_16400.
D-Glucose 6-phosphate <=> D-Glucose. ATP + D-Glucose <=> ADP + D-Glucose 6-phosphate (R00299, EC 2.7.1.2). Catalysed by glucokinase: DAD186_19910.
D-Glucose 6-phosphate <=> D-Fructose 6-phosphate (R00771, EC 5.3.1.9). Catalysed by glucose-6-phosphate isomerase: DAD186_07020.
Lactosylceramide <=> Glucosylceramide. Lactosylceramide + H2O <=> Glucosylceramide + D-Galactose (R03355, EC 3.2.1.23). Catalysed by beta-galactosidase: DAD186_17920.
Lactosylceramide sulfate <=> Gangliotriaosylceramide-II3 sulfate. Gangliotriaosylceramide-II3 sulfate + H2O <=> Lactosylceramide sulfate + N-Acetyl-D-galactosamine (R12963, EC 3.2.1.52). Catalysed by hexosaminidase: DAD186_02220, DAD186_07660, DAD186_19020.
Cys-Gly <=> Glycine + L-Cysteine. Cys-Gly + H2O <=> L-Cysteine + Glycine (R00899, EC 3.4.11.1, 3.4.11.2). Catalysed by leucyl aminopeptidase: DAD186_10580; aminopeptidase N: DAD186_07610.
R-S-Cysteinylglycine <=> S-Substituted L-cysteine. R-S-Cysteinylglycine + H2O <=> S-Substituted L-cysteine + Glycine (R04951, EC 3.4.11.1, 3.4.11.2). Catalysed by leucyl aminopeptidase: DAD186_10580; aminopeptidase N: DAD186_07610.
Glutathione disulfide <=> Glutathione. Hydrogen peroxide + 2 Glutathione <=> Glutathione disulfide + 2 H2O (R00274, EC 1.11.1.9). Catalysed by glutathione peroxidase: DAD186_20040.
L-Asparagine <=> L-Aspartate. L-Asparagine + H2O <=> L-Aspartate + Ammonia (R00485, EC 3.5.1.1). Catalysed by L-asparaginase: DAD186_20250; L-asparaginase / beta-aspartyl-peptidase: DAD186_07780.
Formamide <=> Ammonia. Formamide + H2O <=> Formate + Ammonia (R00524, EC 3.5.1.49). Catalysed by formamidase: DAD186_05690.
L-Asparagine <=> L-Aspartate. ATP + L-Aspartate + L-Glutamine + H2O <=> AMP + Diphosphate + L-Asparagine + L-Glutamate (R00578, EC 6.3.5.4). Catalysed by asparagine synthase (glutamine-hydrolysing): DAD186_11250.
ITP <=> IMP. ITP + H2O <=> IMP + Diphosphate (R00720, EC 3.6.1.66). Catalysed by XTP/dITP diphosphohydrolase: DAD186_14610.
ITP <=> IDP. ATP + IDP <=> ADP + ITP (R00722, EC 2.7.4.6). Catalysed by nucleoside-diphosphate kinase: DAD186_16990.
Ethanol <=> Acetaldehyde. Ethanol + NADP+ <=> Acetaldehyde + NADPH + H+ (R00746, EC 1.1.1.2). Catalysed by alcohol dehydrogenase (NADP+): DAD186_18680.
Ethanol <=> Acetaldehyde. Ethanol + NAD+ <=> Acetaldehyde + NADH + H+ (R00754, EC 1.1.1.1). Catalysed by acetaldehyde dehydrogenase / alcohol dehydrogenase: DAD186_05040.
Dolichyl phosphate D-mannose <=> GDP-mannose + Dolichyl phosphate. GDP-mannose + Dolichyl phosphate <=> GDP + Dolichyl phosphate D-mannose (R01009, EC 2.4.1.83). Catalysed by dolichol-phosphate mannosyltransferase: DAD186_10970.
D-Ribose <=> D-Ribose 5-phosphate. ATP + D-Ribose <=> ADP + D-Ribose 5-phosphate (R01051, EC 2.7.1.15). Catalysed by ribokinase: DAD186_01750, DAD186_18250.
Butanal <=> Butanoyl-CoA. Butanal + CoA + NAD+ <=> Butanoyl-CoA + NADH + H+ (R01172, EC 1.2.1.10). Catalysed by acetaldehyde dehydrogenase / alcohol dehydrogenase: DAD186_05040.
5-Methylcytosine <=> Thymine. 5-Methylcytosine + H2O <=> Thymine + Ammonia (R01411, EC 3.5.4.1). Catalysed by cytosine/creatinine deaminase: DAD186_00670.
Deoxycytidine <=> dCMP. dCMP + H2O <=> Deoxycytidine + Orthophosphate (R01664, EC 3.1.3.5). Catalysed by 5'-nucleotidase: DAD186_02470, DAD186_03910.
Pyridoxal <=> Pyridoxamine. Pyridoxamine + H2O + Oxygen <=> Pyridoxal + Ammonia + Hydrogen peroxide (R01710, EC 1.4.3.5). Catalysed by pyridoxamine 5'-phosphate oxidase: DAD186_20370.
Pyridoxal <=> Pyridoxine. Pyridoxine + Oxygen <=> Pyridoxal + Hydrogen peroxide (R01711, EC 1.4.3.5). Catalysed by pyridoxamine 5'-phosphate oxidase: DAD186_20370.
(R)-S-Lactoylglutathione <=> (R)-Lactate. (R)-S-Lactoylglutathione + H2O <=> Glutathione + (R)-Lactate (R01736, EC 3.1.2.6). Catalysed by hydroxyacylglutathione hydrolase: DAD186_09530.
Mannitol <=> D-Mannitol 1-phosphate. D-Mannitol 1-phosphate + H2O <=> Mannitol + Orthophosphate (R02167, EC 3.1.3.22). Catalysed by mannitol-1-/sugar-/sorbitol-6-phosphatase: DAD186_16460.
Nicotinamide-beta-riboside <=> Nicotinamide. Nicotinamide-beta-riboside + Orthophosphate <=> Nicotinamide + alpha-D-Ribose 1-phosphate (R02294, EC 2.4.2.1). Catalysed by purine-nucleoside phosphorylase: DAD186_15430; purine-nucleoside phosphorylase: DAD186_08330.
Nicotinamide-beta-riboside <=> Nicotinamide D-ribonucleotide. Nicotinamide D-ribonucleotide + H2O <=> Nicotinamide-beta-riboside + Orthophosphate (R02323, EC 3.1.3.5). Catalysed by 5'-nucleotidase: DAD186_02470, DAD186_03910.
Nicotinamide D-ribonucleotide <=> NAD+. NAD+ + H2O <=> AMP + Nicotinamide D-ribonucleotide (R00103, EC 3.6.1.22). Catalysed by NAD+ diphosphatase: DAD186_07340.
Nicotinamide D-ribonucleotide <=> NAD+. ATP + Nicotinamide D-ribonucleotide <=> Diphosphate + NAD+ (R00137, EC 2.7.7.18). Catalysed by nicotinate-nucleotide adenylyltransferase: DAD186_12560.
Nicotinamide D-ribonucleotide <=> Nicotinate D-ribonucleotide. Nicotinamide D-ribonucleotide + H2O <=> Nicotinate D-ribonucleotide + Ammonia (R02322, EC 3.5.1.42). Catalysed by nicotinamide-nucleotide amidase: DAD186_16390.
Deoxycytidine <=> Deoxyuridine. Deoxycytidine + H2O <=> Deoxyuridine + Ammonia (R02485, EC 3.5.4.5). Catalysed by cytidine deaminase: DAD186_15480.
Deoxyuridine <=> dUMP. ATP + Deoxyuridine <=> ADP + dUMP (R02099, EC 2.7.1.21). Catalysed by thymidine kinase: DAD186_09720.
Deoxyuridine <=> dUMP. dUMP + H2O <=> Deoxyuridine + Orthophosphate (R02102, EC 3.1.3.5). Catalysed by 5'-nucleotidase: DAD186_02470, DAD186_03910.
Deoxyuridine <=> Uracil. Deoxyuridine + Orthophosphate <=> Uracil + 2-Deoxy-D-ribose 1-phosphate (R02484, EC 2.4.2.4, 2.4.2.1). Catalysed by thymidine phosphorylase: DAD186_15470; purine-nucleoside phosphorylase: DAD186_15430; purine-nucleoside phosphorylase: DAD186_08330.
Mannitol <=> D-Mannitol 1-phosphate. Protein N(pi)-phospho-L-histidine + Mannitol <=> Protein histidine + D-Mannitol 1-phosphate (R02704, EC 2.7.1.197). Catalysed by mannitol PTS system EIIA component: DAD186_01950.
beta-D-Fructose 6-phosphate <=> alpha-D-Glucose 6-phosphate. alpha-D-Glucose 6-phosphate <=> beta-D-Fructose 6-phosphate (R02740, EC 5.3.1.9). Catalysed by glucose-6-phosphate isomerase: DAD186_07020.
2-Deoxy-D-ribose 5-phosphate <=> D-Glyceraldehyde 3-phosphate. 2-Deoxy-D-ribose 5-phosphate <=> D-Glyceraldehyde 3-phosphate + Acetaldehyde (R01066, EC 4.1.2.4). Catalysed by deoxyribose-phosphate aldolase: DAD186_01720, DAD186_15450.
2-Deoxy-D-ribose 5-phosphate <=> Deoxyribose. 2-Deoxy-D-ribose 5-phosphate + ADP <=> Deoxyribose + ATP (R02750, EC 2.7.1.15, 2.7.1.229). Catalysed by ribokinase: DAD186_01750, DAD186_18250.
3-Oxoacyl-[acyl-carrier protein] <=> (3R)-3-Hydroxyacyl-[acyl-carrier protein]. (3R)-3-Hydroxyacyl-[acyl-carrier protein] + NADP+ <=> 3-Oxoacyl-[acyl-carrier protein] + NADPH + H+ (R02767, EC 1.1.1.100). Catalysed by 3-oxoacyl-[acyl-carrier protein] reductase: DAD186_11040.
UDP-N-acetylmuramoyl-L-alanine <=> UDP-N-acetylmuramoyl-L-alanyl-D-glutamate. ATP + UDP-N-acetylmuramoyl-L-alanine + D-Glutamate <=> ADP + Orthophosphate + UDP-N-acetylmuramoyl-L-alanyl-D-glutamate (R02783, EC 6.3.2.9). Catalysed by UDP-N-acetylmuramoylalanine--D-glutamate ligase: DAD186_16080.
UDP-N-acetylmuramoyl-L-alanyl-gamma-D-glutamyl-L-lysine <=> UDPMurNAc(oyl-L-Ala-D-gamma-Glu-L-Lys-D-Ala-D-Ala). ATP + UDP-N-acetylmuramoyl-L-alanyl-gamma-D-glutamyl-L-lysine + D-Alanyl-D-alanine <=> ADP + Orthophosphate + UDPMurNAc(oyl-L-Ala-D-gamma-Glu-L-Lys-D-Ala-D-Ala) (R04573, EC 6.3.2.10). Catalysed by UDP-N-acetylmuramoyl-tripeptide--D-alanyl-D-alanine ligase: DAD186_16100.
UDPMurNAc(oyl-L-Ala-D-gamma-Glu-L-Lys-D-Ala-D-Ala) <=> MurAc(oyl-L-Ala-D-gamma-Glu-L-Lys-D-Ala-D-Ala)-diphospho-undecaprenol. UDPMurNAc(oyl-L-Ala-D-gamma-Glu-L-Lys-D-Ala-D-Ala) + di-trans,poly-cis-Undecaprenyl phosphate <=> UMP + MurAc(oyl-L-Ala-D-gamma-Glu-L-Lys-D-Ala-D-Ala)-diphospho-undecaprenol (R05629, EC 2.7.8.13). Catalysed by phospho-N-acetylmuramoyl-pentapeptide-transferase: DAD186_16090.
MurAc(oyl-L-Ala-D-gamma-Glu-L-Lys-D-Ala-D-Ala)-diphospho-undecaprenol <=> Undecaprenyl-diphospho-N-acetylmuramoyl-(N-acetylglucosamine)-L-alanyl-gamma-D-glutamyl-L-lysyl-D-alanyl-D-alanine. MurAc(oyl-L-Ala-D-gamma-Glu-L-Lys-D-Ala-D-Ala)-diphospho-undecaprenol + UDP-N-acetyl-alpha-D-glucosamine <=> Undecaprenyl-diphospho-N-acetylmuramoyl-(N-acetylglucosamine)-L-alanyl-gamma-D-glutamyl-L-lysyl-D-alanyl-D-alanine + UDP (R05662, EC 2.4.1.227). Catalysed by UDP-N-acetylglucosamine--N-acetylmuramyl-(pentapeptide) pyrophosphoryl-undecaprenol N-acetylglucosamine transferase: DAD186_16060.
XTP <=> Xanthosine 5'-phosphate. XTP + H2O <=> Xanthosine 5'-phosphate + Diphosphate (R02720, EC 3.6.1.66). Catalysed by XTP/dITP diphosphohydrolase: DAD186_14610.
Pantetheine <=> Pantetheine 4'-phosphate. ATP + Pantetheine <=> ADP + Pantetheine 4'-phosphate (R02971, EC 2.7.1.33). Catalysed by type I pantothenate kinase: DAD186_05840.
3-Mercaptolactate <=> Mercaptopyruvate. 3-Mercaptolactate + NAD+ <=> Mercaptopyruvate + NADH + H+ (R03104, EC 1.1.1.27). Catalysed by L-lactate dehydrogenase: DAD186_09370.
UDP-N-acetylmuramoyl-L-alanine <=> UDP-N-acetylmuramate. ATP + UDP-N-acetylmuramate + L-Alanine <=> ADP + Orthophosphate + UDP-N-acetylmuramoyl-L-alanine (R03193, EC 6.3.2.8). Catalysed by UDP-N-acetylmuramate--alanine ligase: DAD186_16050.
2',3'-Cyclic AMP <=> 3'-AMP. 2',3'-Cyclic AMP + H2O <=> 3'-AMP (R03537, EC 3.1.4.16). Catalysed by 2',3'-cyclic-nucleotide 2'-phosphodiesterase / 3'-nucleotidase: DAD186_00050.
3'-AMP <=> Adenosine. 3'-AMP + H2O <=> Adenosine + Orthophosphate (R01562, EC 3.1.3.6). Catalysed by 2',3'-cyclic-nucleotide 2'-phosphodiesterase / 3'-nucleotidase: DAD186_00050.
2',3'-Cyclic UMP <=> 3'-UMP. 2',3'-Cyclic UMP + H2O <=> 3'-UMP (R03538, EC 3.1.4.16). Catalysed by 2',3'-cyclic-nucleotide 2'-phosphodiesterase / 3'-nucleotidase: DAD186_00050.
3'-UMP <=> Uridine. 3'-UMP + H2O <=> Uridine + Orthophosphate (R01877, EC 3.1.3.6). Catalysed by 2',3'-cyclic-nucleotide 2'-phosphodiesterase / 3'-nucleotidase: DAD186_00050.
D-Allose 6-phosphate <=> D-Allulose 6-phosphate (R09030, EC 5.3.1.6). Catalysed by ribose 5-phosphate isomerase B: DAD186_07750.
L-Selenocysteine <=> L-Alanine + Hydrogen selenide. L-Selenocysteine + Reduced acceptor <=> Hydrogen selenide + L-Alanine + Acceptor (R03599, EC 4.4.1.16). Catalysed by cysteine desulfurase / selenocysteine lyase: DAD186_10380.
Hydrogen selenide <=> Selenophosphoric acid. ATP + Hydrogen selenide + H2O <=> AMP + Selenophosphoric acid + Orthophosphate (R03595, EC 2.7.9.3). Catalysed by selenide, water dikinase: DAD186_07670.
Selenophosphoric acid <=> L-Selenocysteinyl-tRNA(Sec). L-Seryl-tRNA(Sec) + Selenophosphoric acid <=> L-Selenocysteinyl-tRNA(Sec) + Orthophosphate (R08219, EC 2.9.1.1). Catalysed by L-seryl-tRNA(Ser) seleniumtransferase: DAD186_07680.
Glutaminyl-tRNA <=> L-Glutamyl-tRNA(Gln). Glutaminyl-tRNA + L-Glutamate + Orthophosphate + ADP <=> L-Glutamyl-tRNA(Gln) + L-Glutamine + ATP + H2O (R03905, EC 6.3.5.7). Catalysed by aspartyl-tRNA(Asn)/glutamyl-tRNA(Gln) amidotransferase subunit A: DAD186_13150; aspartyl-tRNA(Asn)/glutamyl-tRNA(Gln) amidotransferase subunit B: DAD186_13140; aspartyl-tRNA(Asn)/glutamyl-tRNA(Gln) amidotransferase subunit C: DAD186_13160.
2',3'-Cyclic CMP <=> 3'-CMP. 2',3'-Cyclic CMP + H2O <=> 3'-CMP (R03929, EC 3.1.4.16). Catalysed by 2',3'-cyclic-nucleotide 2'-phosphodiesterase / 3'-nucleotidase: DAD186_00050.
3'-CMP <=> Cytidine. 3'-CMP + H2O <=> Cytidine + Orthophosphate (R02370, EC 3.1.3.6). Catalysed by 2',3'-cyclic-nucleotide 2'-phosphodiesterase / 3'-nucleotidase: DAD186_00050.
Globoside <=> alpha-D-Galactosyl-(1->4)-beta-D-galactosyl-(1->4)-beta-D-glucosyl-(1<->1)-ceramide. alpha-D-Galactosyl-(1->4)-beta-D-galactosyl-(1->4)-beta-D-glucosyl-(1<->1)-ceramide + N-Acetyl-D-galactosamine <=> Globoside + H2O (R04184, EC 3.2.1.52). Catalysed by hexosaminidase: DAD186_02220, DAD186_07660, DAD186_19020.
alpha-D-Galactosyl-(1->4)-beta-D-galactosyl-(1->4)-beta-D-glucosyl-(1<->1)-ceramide <=> Lactosylceramide. alpha-D-Galactosyl-(1->4)-beta-D-galactosyl-(1->4)-beta-D-glucosyl-(1<->1)-ceramide + H2O <=> D-Galactose + Lactosylceramide (R03618, EC 3.2.1.22). Catalysed by alpha-galactosidase: DAD186_02750.
N-Acetyl-D-galactosaminyl-(N-acetylneuraminyl)-D-galactosyl-D-glucosylceramide <=> GM3. N-Acetyl-D-galactosaminyl-(N-acetylneuraminyl)-D-galactosyl-D-glucosylceramide + H2O <=> GM3 + N-Acetyl-D-galactosamine (R04586, EC 3.2.1.52). Catalysed by hexosaminidase: DAD186_02220, DAD186_07660, DAD186_19020.
GM3 <=> Lactosylceramide. Lactosylceramide + N-Acetylneuraminate <=> GM3 + H2O (R03491, EC 3.2.1.18). Catalysed by sialidase-1: DAD186_19890, DAD186_19940.
L-Selenocystathionine <=> Selenohomocysteine. L-Selenocystathionine + H2O <=> Selenohomocysteine + Ammonia + Pyruvate (R04941, EC 4.4.1.13). Catalysed by cysteine-S-conjugate beta-lyase: DAD186_07990; cysteine-S-conjugate beta-lyase: DAD186_20070.
Selenohomocysteine <=> L-Selenomethionine. Selenohomocysteine + 5-Methyltetrahydropteroyltri-L-glutamate <=> L-Selenomethionine + Tetrahydropteroyltri-L-glutamate (R09365, EC 2.1.1.14). Catalysed by 5-methyltetrahydropteroyltriglutamate--homocysteine methyltransferase: DAD186_08290.
L-Selenomethionine <=> Selenomethionyl-tRNA(Met). ATP + L-Selenomethionine + tRNA(Met) <=> AMP + Diphosphate + Selenomethionyl-tRNA(Met) (R04773, EC 6.1.1.10). Catalysed by methionyl-tRNA synthetase: DAD186_09640.
GA2 <=> Lactosylceramide. GA2 + H2O <=> Lactosylceramide + N-Acetyl-D-galactosamine (R03492, EC 3.2.1.52). Catalysed by hexosaminidase: DAD186_02220, DAD186_07660, DAD186_19020.
2',3'-Cyclic GMP <=> Guanosine 3'-phosphate. 2',3'-Cyclic GMP + H2O <=> Guanosine 3'-phosphate (R05135, EC 3.1.4.16). Catalysed by 2',3'-cyclic-nucleotide 2'-phosphodiesterase / 3'-nucleotidase: DAD186_00050.
Guanosine 3'-phosphate <=> Guanosine. Guanosine 3'-phosphate + H2O <=> Guanosine + Orthophosphate (R02148, EC 3.1.3.6). Catalysed by 2',3'-cyclic-nucleotide 2'-phosphodiesterase / 3'-nucleotidase: DAD186_00050.
trans-3-Chloroallyl aldehyde <=> trans-3-Chloro-2-propene-1-ol. trans-3-Chloro-2-propene-1-ol + NAD+ <=> trans-3-Chloroallyl aldehyde + NADH + H+ (R05233, EC 1.1.1.1). Catalysed by acetaldehyde dehydrogenase / alcohol dehydrogenase: DAD186_05040.
cis-3-Chloroallyl aldehyde <=> cis-3-Chloro-2-propene-1-ol. cis-3-Chloro-2-propene-1-ol + NAD+ <=> cis-3-Chloroallyl aldehyde + NADH + H+ (R05234, EC 1.1.1.1). Catalysed by acetaldehyde dehydrogenase / alcohol dehydrogenase: DAD186_05040.
1D-chiro-Inositol <=> 1-Keto-D-chiro-inositol. 1D-chiro-Inositol + NAD+ <=> 1-Keto-D-chiro-inositol + NADH + H+ (R09951, EC 1.1.1.369). Catalysed by myo-inositol 2-dehydrogenase / D-chiro-inositol 1-dehydrogenase: DAD186_04390.
Linamarin <=> Acetone cyanohydrin. Linamarin + H2O <=> Acetone cyanohydrin + beta-D-Glucose (R10040, EC 3.2.1.21). Catalysed by beta-glucosidase: DAD186_17810.
(S)-2-Aminobutanoate <=> 2-Oxobutanoate. (S)-2-Aminobutanoate + 2-Oxoglutarate <=> 2-Oxobutanoate + L-Glutamate (R10991, EC 2.6.1.42). Catalysed by branched-chain amino acid aminotransferase: DAD186_13060.
Isomaltose <=> D-Glucose. Isomaltose + H2O <=> alpha-D-Glucose + D-Glucose (R01718, EC 3.2.1.10). Catalysed by oligo-1,6-glucosidase: DAD186_00800.
Daidzin <=> Daidzein. Daidzin + H2O <=> Daidzein + beta-D-Glucose (R13051, EC 3.2.1.21). Catalysed by beta-glucosidase: DAD186_17810.
Acyl-[acyl-carrier protein] + Malonyl-[acyl-carrier protein] <=> 3-Oxoacyl-[acyl-carrier protein] + CO2 + Acyl-carrier protein (R02768, EC 2.3.1.179). Catalysed by 3-oxoacyl-[acyl-carrier-protein] synthase II: DAD186_10280.

## Other genes on the map
DAD186_13490: ATP synthase F0, C subunit [K02110]
DAD186_13450: ATP synthase subunit alpha [K02111; EC 7.1.2.2, 7.2.2.1]
DAD186_13430: ATP synthase subunit beta [K02112; EC 7.1.2.2, 7.2.2.1]
DAD186_13420: hypothetical protein [K02114]
DAD186_13440: ATP synthase F1, gamma subunit [K02115]
DAD186_12300: cytochrome c oxidase subunit I [K02274; EC 7.1.1.9]
DAD186_12310: cytochrome c oxidase subunit II [K02275; EC 7.1.1.9]
DAD186_12230: cytochrome-c oxidase [K02276; EC 7.1.1.9]
DAD186_09150: glucosamine-6-phosphate deaminase [K02564; EC 3.5.99.6]
DAD186_16120: hypothetical protein [K03587; EC 3.4.16.4]
DAD186_02460: NADH:ubiquinone reductase (H+-translocating) [K03885; EC 1.6.5.9]
DAD186_09140: NADH:ubiquinone reductase (H+-translocating) [K03885; EC 1.6.5.9]
DAD186_12240: cytochrome c oxidase, cbb3-type, subunit III [K03889; EC 7.1.1.8]
DAD186_12250: hypothetical protein [K03890; EC 7.1.1.8]
DAD186_12260: hypothetical protein [K03891; EC 7.1.1.8]
DAD186_08590: D-alanyl-D-alanine carboxypeptidase\/D-alanyl-D-alanine-endopeptidase [K07259; EC 3.4.16.4, 3.4.21.-]
DAD186_13890: hypothetical protein [K18479; EC 5.3.1.31]
DAD186_12290: cytochrome-c oxidase [K27109; EC 7.1.1.9]

This pathway is Metabolic pathways - Dermabacter vaginalis.
KEGG pathway dva01100

## Modules complete in this genome
Valine/isoleucine biosynthesis, pyruvate => valine / 2-oxobutanoate => isoleucine (M00019)
C10-C20 isoprenoid biosynthesis, bacteria (M00364)
C10-C20 isoprenoid biosynthesis, archaea (M00365)
De novo purine biosynthesis, PRPP + glutamine => IMP (M00048)
Adenine ribonucleotide biosynthesis, IMP => ADP,ATP (M00049)
Guanine ribonucleotide biosynthesis, IMP => GDP,GTP (M00050)
Deoxyribonucleotide biosynthesis, ADP/GDP/CDP/UDP => dATP/dGTP/dCTP/dUTP (M00053)
beta-Oxidation, acyl-CoA synthesis (M00086)
C1-unit interconversion, prokaryotes (M00140)
Citrate cycle, first carbon oxidation, oxaloacetate => 2-oxoglutarate (M00010)
Glycolysis, core module involving three-carbon compounds (M00002)
PRPP biosynthesis, ribose-5P => PRPP (M00005)
Glycolysis (Embden-Meyerhof pathway), glucose => pyruvate (M00001)
Pentose phosphate pathway, non-oxidative phase, fructose-6P => ribose-5P (M00007)
Coenzyme A biosynthesis, pantothenate => CoA (M00120)
Cytochrome bc1 complex respiratory unit (M00151)
Cytochrome c oxidase, prokaryotes (M00155)
UDP-Glc biosynthesis, Glc => UDP-Glc (M00549)
Glycine cleavage system (M00621)
F-type ATPase, prokaryotes and chloroplasts (M00157)
Phosphate acetyltransferase-acetate kinase pathway, acetyl-CoA => acetate (M00579)
Leucine biosynthesis, 2-oxoisovalerate => 2-oxoisocaproate (M00432)
Pyruvate oxidation, pyruvate => acetyl-CoA (M00307)
Lipoic acid biosynthesis, plants and bacteria, octanoyl-ACP => dihydrolipoyl-E2/H (M00881)
Pyrimidine deoxyribonucleotide biosynthesis, UDP => dTTP (M00938)
UDP-GlcNAc biosynthesis, prokaryotes, Fru-6P => UDP-GlcNAc (M00909)
Thiamine salvage pathway, HMP/HET => TMP (M00899)
UDP-MurNAc biosynthesis, Fru-6P => UDP-MurNAc (M00995)
UDP-Galf biosynthesis, UDP-Glc => UDP-Galf (M01004)
GDP-Man biosynthesis, Fru-6P => GDP-Man (M01000)

## Related pathways
Glycolysis / Gluconeogenesis; Citrate cycle (TCA cycle); Pentose phosphate pathway; Pentose and glucuronate interconversions; Fructose and mannose metabolism; Galactose metabolism; Ascorbate and aldarate metabolism; Fatty acid biosynthesis; Fatty acid degradation; Ubiquinone and other terpenoid-quinone biosynthesis; Oxidative phosphorylation; Arginine biosynthesis; Purine metabolism; Pyrimidine metabolism; Alanine, aspartate and glutamate metabolism; Glycine, serine and threonine metabolism; Monobactam biosynthesis; Cysteine and methionine metabolism; Valine, leucine and isoleucine degradation; Valine, leucine and isoleucine biosynthesis; Lysine biosynthesis; Arginine and proline metabolism; Histidine metabolism; Tyrosine metabolism; Phenylalanine metabolism; Tryptophan metabolism; Phenylalanine, tyrosine and tryptophan biosynthesis; Novobiocin biosynthesis; beta-Alanine metabolism; Taurine and hypotaurine metabolism; Selenocompound metabolism; Cyanoamino acid metabolism; D-Amino acid metabolism; Glutathione metabolism; Starch and sucrose metabolism; Other glycan degradation; Other types of O-glycan biosynthesis; Mannose type O-glycan biosynthesis; Amino sugar and nucleotide sugar metabolism; Streptomycin biosynthesis; Polyketide sugar unit biosynthesis; Acarbose and validamycin biosynthesis; O-Antigen nucleotide sugar biosynthesis; O-Antigen repeat unit biosynthesis; Exopolysaccharide biosynthesis; Peptidoglycan biosynthesis; Teichoic acid biosynthesis; Glycerolipid metabolism; Inositol phosphate metabolism; Glycerophospholipid metabolism; Sphingolipid metabolism; Pyruvate metabolism; Chloroalkane and chloroalkene degradation; Naphthalene degradation; Glyoxylate and dicarboxylate metabolism; Propanoate metabolism; Styrene degradation; Butanoate metabolism; C5-Branched dibasic acid metabolism; One carbon pool by folate; Methane metabolism; Carbon fixation by Calvin cycle; Other carbon fixation pathways; Thiamine metabolism; Riboflavin metabolism; Vitamin B6 metabolism; Nicotinate and nicotinamide metabolism; Pantothenate and CoA biosynthesis; Biotin metabolism; Lipoic acid metabolism; Folate biosynthesis; Porphyrin metabolism; Terpenoid backbone biosynthesis; Limonene degradation; Nitrogen metabolism; Caprolactam degradation; Degradation of flavonoids; Biosynthesis of various plant secondary metabolites; Biosynthesis of unsaturated fatty acids
